Path2Models BMID000000141734: Sphingolipid metabolism
Organism: Odoribacter splanchnicus (strain ATCC 29572 / DSM 20712 / JCM 15291 / NCTC 10825 / 1651/6)
2 reactions and 2 genes.
The model assigns no subsystems; reactions are grouped by the KEGG pathway of their KEGG reaction, so a group may be only a fragment of its pathway. Arrows are two-way because the pipeline did not curate directions.

1. UDP-galactose:beta-D-glucosyl-(1<->1)-ceramide beta-1,4-galactosyltransferase, EC 2.4.1.274, 2.4.1.275
   H(+) + UDP + lactosyl-N-acylsphingosine ⇌ beta-D-glucosyl-(1<->1)-ceramide + UDP-alpha-D-galactose  (intracellular)
   Genes: Odosp_2818 or Odosp_3085

2. R06099, EC 3.2.1.23
   H2O + lactosyl-N-acylsphingosine ⇌ beta-D-glucosyl-(1<->1)-ceramide + D-galactopyranose  (intracellular)
   Genes: Odosp_2818 or Odosp_3085

Genes: Odosp_2818, Odosp_3085